Marvinbryantia_formatexigens_I_52_DSM_14469 (opencobra/cobratoolbox): Arginine and Proline Metabolism
Organism: Marvinbryantia formatexigens
14 reactions and 17 genes.

reaction | equation | compartment | EC | gene rule | PMID
ACOTA: acetylornithine transaminase | 2-Oxoglutarate + N(2)-acetyl-L-ornithine <-> L-glutamate(1-) + 2-acetamido-5-oxopentanoate | cytosol | 2.6.1.11 | 478749.5.peg.1470 or 478749.5.peg.2451 | -
GLU5K: glutamate 5-kinase | L-glutamate(1-) + ATP -> ADP + L-Glutamate 5-phosphate | cytosol | 2.7.2.11 | 478749.5.peg.1123 | -
G5SDr: Glutamate-5-semialdehyde dehydrogenase, reversible | H+ + NADPH + L-Glutamate 5-phosphate <-> NADP+ + phosphate + L-Glutamate 5-semialdehyde | cytosol | - | 478749.5.peg.1120 | -
ORNTAC: ornithine transacetylase | L-glutamate(1-) + N(2)-acetyl-L-ornithine <-> N-acetyl-L-glutamate(2-) + Ornithine | cytosol | 2.3.1.35 | 478749.5.peg.2449 | -
ACGK: acetylglutamate kinase | ATP + N-acetyl-L-glutamate(2-) -> N-acetyl-L-gamma-glutamyl phosphate(3-) + ADP | cytosol | 2.7.2.8 | 478749.5.peg.2450 | -
ARGDA: Arginine deiminase | H2O + L-argininium(1+) -> Ammonium + L-citrulline | cytosol | - | 478749.5.peg.1469 | -
ARGDC: arginine decarboxylase | H+ + L-argininium(1+) -> CO2 + agmatinium(2+) | cytosol | 4.1.1.19 | 478749.5.peg.2965 | -
CBMK: Carbamate kinase | CO2 + ATP + Ammonium -> 2 H+ + ADP + Carbamoyl phosphate | cytosol | - | 478749.5.peg.499 | -
ACOCT: N-acetylornithine carbamoyltransferase | Carbamoyl phosphate + N(2)-acetyl-L-ornithine -> phosphate + N-Acetyl-L-citrulline | cytosol | - | 478749.5.peg.1577 or 478749.5.peg.873 | -
EHGLAT: L-erythro-4-Hydroxyglutamate:2-oxoglutarate aminotransferase | 2-Oxoglutarate + erythro-4-hydroxy-L-glutamate(1-) -> L-glutamate(1-) + 4-hydroxy-2-oxoglutarate(2-) | cytosol | 2.6.1.23 | 478749.5.peg.2715 or 478749.5.peg.4181 | -
DDPGA: 2-dehydro-3-deoxy-phosphogluconate aldolase | 4-hydroxy-2-oxoglutarate(2-) <-> pyruvate + glyoxylate | cytosol | 4.1.3.16, 4.1.3.42 | 478749.5.peg.3724 | -
MTAN: methylthioadenosine nucleosidase | H2O + 5-Methylthioadenosine -> Adenine + 5-Methylthio-D-ribose | cytosol | 3.2.2.16, 3.2.2.9 | 478749.5.peg.1895 or 478749.5.peg.99 | -
P5CRyr: L-ProlineNADP+ 5-oxidoreductase | NADP+ + L-proline <-> 2 H+ + NADPH + 1-Pyrroline-5-carboxylate | cytosol | - | 478749.5.peg.200 | -
PRO1x: L-ProlineNAD+ 5-oxidoreductase | NAD+ + L-proline -> 2 H+ + NADH + 1-Pyrroline-5-carboxylate | cytosol | 1.5.1.2, 1.5.99.8 | 478749.5.peg.200 | -

Genes: 478749.5.peg.2450, 478749.5.peg.1577, 478749.5.peg.873, 478749.5.peg.1470, 478749.5.peg.2451, 478749.5.peg.1469, 478749.5.peg.2965, 478749.5.peg.499, 478749.5.peg.3724, 478749.5.peg.2715, 478749.5.peg.4181, 478749.5.peg.1120, 478749.5.peg.1123, 478749.5.peg.1895, 478749.5.peg.99, 478749.5.peg.2449, 478749.5.peg.200